Vitamin B6 metabolism in Acinetobacter baumannii NIPH 201
Subsystem of AGORA2 Acinetobacter baumannii NIPH 201, a genome-scale metabolic model of Acinetobacter baumannii NIPH 201, version 2.01. It holds 10 reactions and 8 genes.

1. Erythrose 4-phosphate dehydrogenase, EC 1.2.1.72
   D-Erythrose 4-phosphate + H2O + NAD+ <-> 4-Phospho-D-erythronate + 2 H+ + NADH  (cytosol)
   Genes: 1217630.3.2499.peg

2. Erythronate 4-phosphate (4per) dehydrogenase, EC 1.1.1.290
   4-Phospho-D-erythronate + NAD+ <-> H+ + NADH + 2-Oxo-3-hydroxy-4-phosphobutanoate  (cytosol)
   Genes: 1217630.3.813_3.peg

3. O-Phospho-4-hydroxy-L-threonine:2-oxoglutarate aminotransferase, EC 2.6.1.52
   L-glutamate + 2-Oxo-3-hydroxy-4-phosphobutanoate <-> 2-Oxoglutarate + O-Phospho-4-hydroxy-L-threonine  (cytosol)
   Genes: 1217630.3.836.peg

4. 4-Hydroxy-L-threonine synthase, EC 4.2.3.1
   H2O + O-Phospho-4-hydroxy-L-threonine -> 4-Hydroxy-L-threonine + phosphate  (cytosol)
   Genes: F922_RS21700

5. NAD-dependent threonine 4-phosphate dehydrogenase, EC 1.1.1.262
   NAD+ + O-Phospho-4-hydroxy-L-threonine <-> 2-Amino-3-oxo-4-phosphonooxybutyrate + H+ + NADH  (cytosol)
   Genes: 1217630.3.500_6.peg

6. pyridoxine 5-phosphate synthase, EC 2.6.99.2
   3-Amino-2-oxopropyl phosphate + 1-deoxy-D-xylulose 5-phosphate -> 2 H2O + H+ + Pyridoxine 5-phosphate + phosphate  (cytosol)
   Genes: 1217630.3.905.peg

7. Pyridoxine 5-Phosphate Oxidase, EC 1.4.3.5
   O2 + Pyridoxine 5-phosphate -> Hydrogen peroxide + Pyridoxal 5-phosphate  (cytosol)
   Genes: 1217630.3.173.peg

8. pyridoxine 5-phosphate oxidase (anaerboic, EC 1.4.3.5
   NAD+ + Pyridoxine 5-phosphate -> H+ + NADH + Pyridoxal 5-phosphate  (cytosol)

9. Pyridoxine biosynthesis glutamine amidotransferase, EC 2.4.2.-
   Glyceraldehyde 3-phosphate + L-glutamine + D-ribulose 5-phosphate(2-) -> L-glutamate + 3 H2O + H+ + phosphate + Pyridoxal 5-phosphate  (cytosol)

10. Pyridoxamine 5-Phosphate Oxidase, EC 1.4.3.5
   H2O + O2 + Pyridoxamine 5-phosphate -> Hydrogen peroxide + Ammonium + Pyridoxal 5-phosphate  (cytosol)
   Genes: F922_RS05405